One subsystem of AGORA2 Klebsiella pneumoniae subsp pneumoniae DSM 30104, a genome-scale metabolic model of Klebsiella pneumoniae subsp pneumoniae DSM 30104, version 2.01: 17 reactions and 39 genes.
Reactions are grouped by the subsystem they have in other AGORA2 strains.

reaction | equation | compartment | EC | gene rule | PMID
ADP:alpha-D-aldose-1-phosphate adenylyltransferase | ADP + beta-L-Aldose 1-phosphate ⇌ ADP-aldose + phosphate | cytoplasm | - | WP_002915159.1 | -
Amide hydrolase | Amide + H2O ⇌ R total + Ammonium | cytoplasm | - | WP_004177969.1 or UUU_RS0126035 or UUU_RS08240 or WP_025862296.1 | -
cyclic 2,3-diphosphoglycerate synthase | 2,3-bisphosphonato-D-glycerate(5-) + ATP + H+ ⇌ ADP + Cyclic 2,3-bisphospho-D-glycerate + phosphate | cytoplasm | - | UUU_RS0122860 or WP_002915113.1 | -
D-Glyceraldehyde 3-phosphate phosphatase | L-arginine + Glyceraldehyde 3-phosphate ⇌ H+ + L-N2-(2-Carboxyethyl)arginine + phosphate | cytoplasm | - | UUU_RS0124310 or WP_002918382.1 | -
Carboxylic Acid Dissociation | CO2 + H2O ⇌ H+ + Bicarbonate | cytoplasm | 4.2.1.1 | UUU_RS0114885 or UUU_RS0114020 or WP_032447142.1 or WP_004147665.1 or WP_002888821.1 or WP_025862101.1 or WP_019704896.1 | -
Peptidylproline Cis-Trans-Isomerase | Peptidylproline-(Omega=0) ⇌ Peptidylproline-(Omega=180) | cytoplasm | 5.2.1.8 | WP_004177252.1 or WP_002920140.1 | -
Aminoacyl-tRNA Aminoacylhydrolase | N-Substituted-Aminoacyl-tRNA + H2O → N-Substituted-Amino-Acid + tRNA | cytoplasm | 3.1.1.29 | UUU_RS0126175 | -
Peptide-L-Aspartate, 2-Oxoglutarate:Oxygen Oxidoreductase (3-Hydroxylating) | Peptide-L-Aspartate + 2-Oxoglutarate + O2 → Peptide-3-Hydroxy-L-Aspartate + CO2 + Succinate | cytoplasm | 1.14.11.16 | UUU_RS0118405 or WP_025862295.1 | -
GTP:5-Hydroxy-L-Lysine O-Phosphotransferase | GTP + erythro-5-hydroxy-L-lysinium(1+) ⇌ 5-phosphonooxy-L-lysine + GDP | cytoplasm | 2.7.1.81 | WP_025860605.1 | -
2-Oxo-acid carboxy-lyase | 2-Oxocarboxylate + H+ ⇌ Aldehyde + CO2 | cytoplasm | - | UUU_RS05000 | -
primary_alcohol:NAD+ oxidoreductase | Primary alcohol + NAD+ ⇌ Aldehyde + H+ + NADH | cytoplasm | - | UUU_RS07330 or WP_004901183.1 or WP_004177639.1 or WP_004148105.1 or UUU_RS12490 or WP_032443862.1 or UUU_RS06620 or UUU_RS01675 or UUU_RS02170 or WP_004151164.1 | -
alcohol:NAD+ oxidoreductase | 2-Hydroxymethylnaphthalene + NAD+ ⇌ 2-Naphthaldehyde + H+ + NADH | cytoplasm | - | UUU_RS02170 or UUU_RS01675 or UUU_RS06620 or WP_004151164.1 or WP_004901183.1 or UUU_RS07330 or WP_032443862.1 or UUU_RS12490 or WP_004148105.1 or WP_004177639.1 | -
alcohol:NAD+ oxidoreductase | 1-Hydroxymethylnaphthalene + NAD+ ⇌ 1-Naphthaldehyde + H+ + NADH | cytoplasm | - | WP_004151164.1 or UUU_RS01675 or UUU_RS02170 or UUU_RS06620 or WP_004177639.1 or WP_004148105.1 or UUU_RS12490 or WP_032443862.1 or UUU_RS07330 or WP_004901183.1 | -
Orthophosphoric-monoester phosphohydrolase (alkaline optimum) | H2O + Phosphate monoester ⇌ H+ + alcohol + phosphate | cytoplasm | - | WP_004191195.1 or WP_004151530.1 | -
NAD+:peptide-diphthamide N-(ADP-D-ribosyl)transferase | NAD+ + Peptide diphthamide ⇌ H+ + Nicotinamide + Peptide N-(ADP-D-ribosyl)diphthamide | cytoplasm | - | WP_002887787.1 or UUU_RS0114470 | -
Peroxidase (Multiple Substrates) | Hydrogen peroxide + methanol → formaldehyde + 2 H2O | cytoplasm | 1.11.1.21, 1.11.1.6, 1.11.1.7 | UUU_RS08625 or WP_004147893.1 | -
Secondary_alcohol:NAD+ oxidoreductase | Secondary alcohol + NAD+ ⇌ H+ + Ketone + NADH | cytoplasm | - | WP_004177639.1 or WP_032443862.1 or UUU_RS12490 or WP_004148105.1 or UUU_RS07330 or WP_004901183.1 or WP_004151164.1 or UUU_RS06620 or UUU_RS01675 or UUU_RS02170 | -

Genes: WP_002915159.1, WP_004177969.1, UUU_RS0126035, UUU_RS08240, WP_025862296.1, UUU_RS0122860, WP_002915113.1, UUU_RS0124310, WP_002918382.1, UUU_RS0114885, UUU_RS0114020, WP_032447142.1, WP_004147665.1, WP_002888821.1, WP_025862101.1, WP_019704896.1, WP_004177252.1, WP_002920140.1, UUU_RS0126175, UUU_RS0118405, WP_025862295.1, WP_025860605.1, UUU_RS05000, UUU_RS02170, UUU_RS01675, UUU_RS06620, WP_004151164.1, WP_004901183.1, UUU_RS07330, WP_032443862.1, UUU_RS12490, WP_004148105.1, WP_004177639.1, WP_004191195.1, WP_004151530.1, WP_002887787.1, UUU_RS0114470, UUU_RS08625, WP_004147893.1

Subsystem: Miscellaneous